Primary bile acid biosynthesis in Roseburia sp. CAG:303 (metagenomic species pangenome msp_0305)
Subsystem of Gut microbiome atlas model msp_0305, a genome-scale metabolic model of Roseburia sp. CAG:303 (metagenomic species pangenome msp_0305). It holds 8 reactions.
The model file names no subsystems; reactions are grouped by the subsystem or pathway that their identifiers have in BiGG, VMH, KEGG or MetaCyc, so a group may be only a fragment of its pathway.

reaction | equation | compartment | EC | gene rule | PMID
rxn02015: Taurocholate amidohydrolase | H2O + Taurocholate <-> Taurine + Cholate | cytosol | 3.5.1.24 | - | -
rxn02796: chenodeoxycholoyltaurine amidohydrolase | H2O + Taurochenodeoxycholate <-> Taurine + Chenodiol | cytosol | 3.5.1.24, 3.5.1.74 | - | -
rxn02795: Glycochenodeoxycholate amidohydrolase | H2O + Glycochenodeoxycholate <-> Glycine + Chenodiol | cytosol | 3.5.1.24 | - | -
rxn04068: Glycocholate amidohydrolase | H2O + Glycocholate <-> Glycine + Cholate | cytosol | 3.5.1.24 | - | -
rxn03292: 3alpha,7alpha-Dihydroxy-5beta-cholestane:NAD+ oxidoreductase | NADH + H+ + 7alpha-Hydroxy-5beta-cholestan-3-one -> NAD + 5beta-Cholestane-3alpha,7alpha-diol | cytosol | 1.1.1.50, 1.1.1.53 | - | -
rxn03293: 3alpha,7alpha-Dihydroxy-5beta-cholestane:NADP+ oxidoreductase | NADPH + H+ + 7alpha-Hydroxy-5beta-cholestan-3-one -> NADP + 5beta-Cholestane-3alpha,7alpha-diol | cytosol | 1.1.1.50, 1.1.1.53 | - | -
rxn03295: 3alpha,7alpha,12alpha-Trihydroxy-5beta-cholestane:NAD+ | NADH + H+ + 7alpha,12alpha-Dihydroxy-5beta-cholestan-3-one -> NAD + 3alpha,7alpha,12alpha-Trihydroxycoprostane | cytosol | 1.1.1.50, 1.1.1.53 | - | -
rxn03296: 3alpha,7alpha,12alpha-Trihydroxy-5beta-cholestane:NADP+ | NADPH + H+ + 7alpha,12alpha-Dihydroxy-5beta-cholestan-3-one -> NADP + 3alpha,7alpha,12alpha-Trihydroxycoprostane | cytosol | 1.1.1.50, 1.1.1.53 | - | -